644_or_mb1_mdr_rdr_dp_mb2_lib_bz_fix (JorgeAEP/JorgeEspejel_MasterThesis): Pentose phosphate pathway
Organism: an organism or community that the file does not name
12 reactions and 10 genes.
The model file names no subsystems; reactions are grouped by the subsystem or pathway that their identifiers have in BiGG, VMH, KEGG or MetaCyc, so a group may be only a fragment of its pathway.

1. Sedoheptulose 1,7-bisphosphate D-glyceraldehyde-3-phosphate-lyase, EC 4.1.2.13
   Sedoheptulose 1,7-bisphosphate ⇌ Dihydroxyacetone phosphate + D-Erythrose 4-phosphate  (cytosol)
   Genes: JMCDPC_00049

2. Transaldolase, EC 2.2.1.2
   Glyceraldehyde 3-phosphate + Sedoheptulose 7-phosphate ⇌ D-Erythrose 4-phosphate + D-Fructose 6-phosphate  (cytosol)
   Genes: JMCDPC_01279

3. Transketolase, EC 2.2.1.1
   D-Erythrose 4-phosphate + D-Xylulose 5-phosphate ⇌ D-Fructose 6-phosphate + Glyceraldehyde 3-phosphate  (cytosol)
   Genes: JMCDPC_00063

4. Transketolase, EC 2.2.1.1
   Alpha-D-Ribose 5-phosphate + D-Xylulose 5-phosphate ⇌ Glyceraldehyde 3-phosphate + Sedoheptulose 7-phosphate  (cytosol)
   Genes: JMCDPC_00063

5. Glucose 6-phosphate dehydrogenase, EC 1.1.1.363, 1.1.1.49
   D-Glucose 6-phosphate + NADP+ ⇌ 6-phospho-D-glucono-1,5-lactone + H+ + NADPH  (cytosol)
   Genes: JMCDPC_01291

6. 6-phosphogluconolactonase, EC 3.1.1.31
   6-phospho-D-glucono-1,5-lactone + H2O → 6-Phospho-D-gluconate + H+  (cytosol)
   Genes: JMCDPC_03090

7. 6-phosphogluconate dehydratase, EC 4.2.1.12
   6-Phospho-D-gluconate → 2-Dehydro-3-deoxy-D-gluconate 6-phosphate + H2O  (cytosol)
   Genes: JMCDPC_01296

8. 2-dehydro-3-deoxy-phosphogluconate aldolase, EC 4.1.2.14, 4.1.2.55
   2-Dehydro-3-deoxy-D-gluconate 6-phosphate → Glyceraldehyde 3-phosphate + Pyruvate  (cytosol)
   Genes: JMCDPC_01297

9. Glucose 6 phosphate isomerase, EC 5.1.3.15, 5.3.1.9
   D-Glucose 6-phosphate ⇌ Beta D glucose 6 phosphate  (cytosol)
   Genes: JMCDPC_01292

10. Beta-D-Glucose-6-phosphate NADP+ 1-oxoreductase, EC 1.1.1.363, 1.1.1.49
   Beta D glucose 6 phosphate + NADP+ → 6-phospho-D-glucono-1,5-lactone + H+ + NADPH  (cytosol)
   Genes: JMCDPC_01291

11. Ribose-5-phosphate isomerase, EC 5.3.1.6
   Alpha-D-Ribose 5-phosphate ⇌ D-Ribulose 5-phosphate  (cytosol)
   Genes: JMCDPC_02809

12. Ribulose 5-phosphate 3-epimerase, EC 5.1.3.1
   D-Ribulose 5-phosphate ⇌ D-Xylulose 5-phosphate  (cytosol)
   Genes: JMCDPC_04899

Genes: JMCDPC_01297, JMCDPC_01296, JMCDPC_00049, JMCDPC_01291, JMCDPC_01292, JMCDPC_03090, JMCDPC_04899, JMCDPC_02809, JMCDPC_01279, JMCDPC_00063